Pathway: Biotin metabolism - Campylobacter subantarcticus LMG 24377
KEGG pathway csf00780
Organism: Campylobacter subantarcticus LMG 24377 (Prokaryotes > Bacteria > Campylobacterota > Campylobacter)
Derived from the reference map by orthology, which does not show that the pathway is active here.
Class: Metabolism > Metabolism of cofactors and vitamins

[Biotin biosynthesis, pimeloyl-ACP/CoA => biotin (module M00123, complete in this genome)]
1) Pimeloyl-[acyl-carrier protein] => 8-Amino-7-oxononanoate. Pimeloyl-[acyl-carrier protein] + L-Alanine <=> 8-Amino-7-oxononanoate + Acyl-carrier protein + CO2 (R10124, EC 2.3.1.47). Catalysed by 8-amino-7-oxononanoate synthase: bioF (CSUB8523_1673).
2) New starting compound: Pimeloyl-CoA => 8-Amino-7-oxononanoate. Pimeloyl-CoA + L-Alanine <=> 8-Amino-7-oxononanoate + CoA + CO2 (R03210, EC 2.3.1.47). Catalysed by 8-amino-7-oxononanoate synthase: bioF.
3) 8-Amino-7-oxononanoate => 7,8-Diaminononanoate. S-Adenosyl-L-methionine + 8-Amino-7-oxononanoate <=> S-Adenosyl-4-methylthio-2-oxobutanoate + 7,8-Diaminononanoate (R03231, EC 2.6.1.62). Catalysed by adenosylmethionine---8-amino-7-oxononanoate aminotransferase: bioA (CSUB8523_1675).
4) 7,8-Diaminononanoate => Dethiobiotin. ATP + 7,8-Diaminononanoate + CO2 <=> ADP + Orthophosphate + Dethiobiotin (R03182, EC 6.3.3.3). Catalysed by dethiobiotin synthetase: bioD (CSUB8523_1676).
5) Dethiobiotin => Biotin. Dethiobiotin + Sulfur donor + 2 S-Adenosyl-L-methionine + 2 e- + 2 H+ <=> Biotin + 2 L-Methionine + 2 5'-Deoxyadenosine (R01078, EC 2.8.1.6). Catalysed by biotin synthase: bioB (CSUB8523_0164).

[Pimeloyl-ACP biosynthesis, BioC-BioH pathway, malonyl-ACP => pimeloyl-ACP (module M00572, partly present)]
1) Malonyl-[acyl-carrier protein] => Malonyl-[acp] methyl ester. S-Adenosyl-L-methionine + Malonyl-[acyl-carrier protein] <=> S-Adenosyl-L-homocysteine + Malonyl-[acp] methyl ester (R09543, EC 2.1.1.197). Catalysed by malonyl-CoA O-methyltransferase: bioC (CSUB8523_1671).
2) Malonyl-[acp] methyl ester => 3-Ketoglutaryl-[acp] methyl ester. Malonyl-[acp] methyl ester + Malonyl-[acyl-carrier protein] <=> 3-Ketoglutaryl-[acp] methyl ester + CO2 + Acyl-carrier protein (R10115, EC 2.3.1.179). Catalysed by 3-oxoacyl-[acyl-carrier-protein] synthase II: fabF (CSUB8523_0300).
3) 3-Ketoglutaryl-[acp] methyl ester => 3-Hydroxyglutaryl-[acp] methyl ester. 3-Ketoglutaryl-[acp] methyl ester + NADPH + H+ <=> 3-Hydroxyglutaryl-[acp] methyl ester + NADP+ (R10116, EC 1.1.1.100). Catalysed by 3-oxoacyl-[acyl-carrier protein] reductase: CSUB8523_0270, fabG (CSUB8523_0282), ptmA (CSUB8523_1512).
4) 3-Hydroxyglutaryl-[acp] methyl ester => Enoylglutaryl-[acp] methyl ester. 3-Hydroxyglutaryl-[acp] methyl ester <=> Enoylglutaryl-[acp] methyl ester + H2O (R10117, EC 4.2.1.59). Catalysed by 3-hydroxyacyl-[acyl-carrier-protein] dehydratase: fabZ (CSUB8523_1687).
5) Enoylglutaryl-[acp] methyl ester => Glutaryl-[acp] methyl ester. Reaction R10118. No gene is listed for this step.
6) Glutaryl-[acp] methyl ester => 3-Ketopimeloyl-[acp] methyl ester. Glutaryl-[acp] methyl ester + Malonyl-[acyl-carrier protein] <=> 3-Ketopimeloyl-[acp] methyl ester + CO2 + Acyl-carrier protein (R10119, EC 2.3.1.179). Catalysed by 3-oxoacyl-[acyl-carrier-protein] synthase II: fabF.
7) 3-Ketopimeloyl-[acp] methyl ester => 3-Hydroxypimeloyl-[acp] methyl ester. 3-Ketopimeloyl-[acp] methyl ester + NADPH + H+ <=> 3-Hydroxypimeloyl-[acp] methyl ester + NADP+ (R10120, EC 1.1.1.100). Catalysed by 3-oxoacyl-[acyl-carrier protein] reductase: CSUB8523_0270, fabG, ptmA.
8) 3-Hydroxypimeloyl-[acp] methyl ester => Enoylpimeloyl-[acp] methyl ester. 3-Hydroxypimeloyl-[acp] methyl ester <=> Enoylpimeloyl-[acp] methyl ester + H2O (R10121, EC 4.2.1.59). Catalysed by 3-hydroxyacyl-[acyl-carrier-protein] dehydratase: fabZ.
9) Enoylpimeloyl-[acp] methyl ester => Pimeloyl-[acyl-carrier protein] methyl ester. Reaction R10122. No gene is listed for this step.
10) Pimeloyl-[acyl-carrier protein] methyl ester => Pimeloyl-[acyl-carrier protein]. Pimeloyl-[acyl-carrier protein] methyl ester + H2O <=> Pimeloyl-[acyl-carrier protein] + Methanol (R09725, EC 3.1.1.85). Catalysed by pimeloyl-[acyl-carrier protein] methyl ester esterase: CSUB8523_1672.

[Further reactions]
8-Amino-7-(carboxyamino)nonanoate => Dethiobiotin. 8-Amino-7-(carboxyamino)nonanoate + ATP <=> Dethiobiotin + ADP + Orthophosphate (R12934, EC 6.3.3.3). Catalysed by dethiobiotin synthetase: bioD.
Biotin => Biotinyl-5'-AMP. ATP + Biotin <=> Diphosphate + Biotinyl-5'-AMP (R01074, EC 6.3.4.15). Catalysed by BirA family transcriptional regulator, biotin operon repressor / biotin---[acetyl-CoA-carboxylase] ligase: birA (CSUB8523_0188).
Biotinyl-5'-AMP => Holo-[carboxylase]. Biotinyl-5'-AMP + Apo-[carboxylase] <=> AMP + Holo-[carboxylase] (R05145, EC 6.3.4.15). Catalysed by BirA family transcriptional regulator, biotin operon repressor / biotin---[acetyl-CoA-carboxylase] ligase: birA.

[Modules complete in this genome]
Biotin biosynthesis, pimeloyl-ACP/CoA => biotin (M00123)
